Fructose and mannose metabolism in an organism or community that the file does not name
Subsystem of 1101_or_mb1_mdr_rdr_dp_mb2_lib_bz_fix (JorgeAEP/JorgeEspejel_MasterThesis), a genome-scale metabolic model of an organism or community that the file does not name. It holds 4 reactions and 7 genes.
The model file names no subsystems; reactions are grouped by the subsystem or pathway that their identifiers have in BiGG, VMH, KEGG or MetaCyc, so a group may be only a fragment of its pathway.

reaction | equation | compartment | EC | gene rule | PMID
A6PAG | ATP + D-Galactose → ADP + H+ + D-Galactose 6-phosphate | cytosol | - | - | -
D Fructose 1 phosphate D glyceraldehyde 3 phosphate lyase | D-Fructose 1-phosphate ⇌ Dihydroxyacetone phosphate + D-Glyceraldehyde | cytosol | 4.1.2.13 | HAOEBK_00097 or HAOEBK_01083 or HAOEBK_01196 | -
Mannose 1 phosphate guanylyltransferase | GTP + H+ + D-Mannose 1-phosphate → GDP-D-mannose + Diphosphate | cytosol | 2.7.7.13 | HAOEBK_05577 or HAOEBK_05903 | -
D sorbitol dehydrogenase  D fructose producing | NAD+ + D-Sorbitol → D-Fructose + H+ + NADH | cytosol | 1.1.1.14, 1.1.1.15 | HAOEBK_01088 or HAOEBK_05464 | -

Genes: HAOEBK_00097, HAOEBK_01083, HAOEBK_01196, HAOEBK_05577, HAOEBK_05903, HAOEBK_01088, HAOEBK_05464